# Tyrosine metabolism - Polaribacter sp. ALD11
KEGG pathway poa00350
Organism: Polaribacter sp. ALD11 (Prokaryotes > Bacteria > Bacteroidota > Polaribacter)
Genes are placed on KEGG's reference pathway by orthology. The organism may not use every step.
Only part of this genome's gene assignments is listed here.
Class: Metabolism > Amino acid metabolism

## Tyrosine degradation, tyrosine => homogentisate (module M00044, partly present)
1. L-Tyrosine <=> 3-(4-Hydroxyphenyl)pyruvate. L-Tyrosine + 2-Oxoglutarate <=> 3-(4-Hydroxyphenyl)pyruvate + L-Glutamate (R00734, EC 2.6.1.1, 2.6.1.9). Catalysed by aspartate aminotransferase: CW731_00840, CW731_14310; histidinol-phosphate aminotransferase: hisC (CW731_02335).
2. 3-(4-Hydroxyphenyl)pyruvate => Homogentisate. 3-(4-Hydroxyphenyl)pyruvate + Oxygen <=> Homogentisate + CO2 (R02521, EC 1.13.11.27). Catalysed by 4-hydroxyphenylpyruvate dioxygenase: hppD (CW731_09945).
3. Homogentisate => 4-Maleylacetoacetate. Homogentisate + Oxygen <=> 4-Maleylacetoacetate (R02519, EC 1.13.11.5). Catalysed by homogentisate 1,2-dioxygenase: CW731_09950.
4. 4-Maleylacetoacetate => 4-Fumarylacetoacetate. Reaction R03181.
5. 4-Fumarylacetoacetate => Acetoacetate + Fumarate. Acetoacetate + Fumarate <=> 4-Fumarylacetoacetate + H2O (R01364, EC 3.7.1.2). Catalysed by fumarylacetoacetase: fahA (CW731_02440).

## Further reactions
  5-Carboxymethyl-2-hydroxymuconate <=> 5-Carboxy-2-oxohept-3-enedioate (R04379, EC 5.3.3.10). Catalysed by 5-carboxymethyl-2-hydroxymuconate isomerase: CW731_07425.
  Tyramine => 4-Hydroxyphenylacetaldehyde. Tyramine + H2O + Oxygen <=> 4-Hydroxyphenylacetaldehyde + Ammonia + Hydrogen peroxide (R02382, EC 1.4.3.4). Catalysed by monoamine oxidase: CW731_07575.
  Succinate semialdehyde => Succinate. Succinate semialdehyde + NAD+ + H2O <=> Succinate + NADH + H+ (R00713, EC 1.2.1.16). Catalysed by succinate-semialdehyde dehydrogenase / glutarate-semialdehyde dehydrogenase: CW731_15265.
  Succinate semialdehyde => Succinate. Succinate semialdehyde + NADP+ + H2O <=> Succinate + NADPH + H+ (R00714, EC 1.2.1.16, 1.2.1.79). Catalysed by succinate-semialdehyde dehydrogenase / glutarate-semialdehyde dehydrogenase: CW731_15265.
  Dopamine => 3,4-Dihydroxyphenylacetaldehyde. Dopamine + H2O + Oxygen <=> 3,4-Dihydroxyphenylacetaldehyde + Ammonia + Hydrogen peroxide (R04300, EC 1.4.3.4). Catalysed by monoamine oxidase: CW731_07575.
  3-Methoxytyramine => 3-Methoxy-4-hydroxyphenylacetaldehyde. 3-Methoxytyramine + H2O + Oxygen <=> 3-Methoxy-4-hydroxyphenylacetaldehyde + Hydrogen peroxide + Ammonia (R04890, EC 1.4.3.4). Catalysed by monoamine oxidase: CW731_07575.
  L-Noradrenaline => 3,4-Dihydroxymandelaldehyde. L-Noradrenaline + H2O + Oxygen <=> 3,4-Dihydroxymandelaldehyde + Ammonia + Hydrogen peroxide (R02532, EC 1.4.3.4). Catalysed by monoamine oxidase: CW731_07575.
  L-Normetanephrine => 3-Methoxy-4-hydroxyphenylglycolaldehyde. L-Normetanephrine + H2O + Oxygen <=> 3-Methoxy-4-hydroxyphenylglycolaldehyde + Ammonia + Hydrogen peroxide (R04893, EC 1.4.3.4). Catalysed by monoamine oxidase: CW731_07575.
  L-Adrenaline => 3,4-Dihydroxymandelaldehyde. L-Adrenaline + H2O + Oxygen <=> 3,4-Dihydroxymandelaldehyde + Methylamine + Hydrogen peroxide (R02919, EC 1.4.3.4). Catalysed by monoamine oxidase: CW731_07575.
  L-Metanephrine => 3-Methoxy-4-hydroxyphenylglycolaldehyde. L-Metanephrine + H2O + Oxygen <=> 3-Methoxy-4-hydroxyphenylglycolaldehyde + Hydrogen peroxide + Methylamine (R04894, EC 1.4.3.4). Catalysed by monoamine oxidase: CW731_07575.
